# Metabolic pathways - Cajanus cajan (pigeon pea) (part 10 of 13)
KEGG pathway ccaj01100
Organism: Cajanus cajan (pigeon pea) (Eukaryotes > Plants > Eudicots > Pea family)
The steps and any description are KEGG's general ones. This genome's genes are matched to them by orthology.

## Further reactions
Chlorophyllide <=> Chlorophyll a. Chlorophyllide + Phytyl diphosphate <=> Chlorophyll a + Diphosphate (R06284, EC 2.5.1.62). Catalysed by chlorophyll/bacteriochlorophyll a synthase: G4 (109815417).
Chlorophyllide <=> 7(1)-Hydroxychlorophyllide a. Chlorophyllide + Oxygen + NADPH + H+ <=> 7(1)-Hydroxychlorophyllide a + H2O + NADP+ (R08203, EC 1.14.13.122). Catalysed by chlorophyllide a oxygenase: 109808662, 109816058.
7(1)-Hydroxychlorophyllide a <=> Chlorophyllide b. 7(1)-Hydroxychlorophyllide a + Oxygen + NADPH + H+ <=> Chlorophyllide b + 2 H2O + NADP+ (R08204, EC 1.14.13.122). Catalysed by chlorophyllide a oxygenase: 109808662, 109816058.
7(1)-Hydroxychlorophyllide a <=> Chlorophyllide b. 7(1)-Hydroxychlorophyllide a + NAD+ <=> Chlorophyllide b + NADH + H+ (R08914, EC 1.1.1.294). Catalysed by chlorophyll(ide) b reductase: NYC1 (109800952), NOL (109811723).
7(1)-Hydroxychlorophyllide a <=> Chlorophyllide b. 7(1)-Hydroxychlorophyllide a + NADP+ <=> Chlorophyllide b + NADPH + H+ (R08915, EC 1.1.1.294). Catalysed by chlorophyll(ide) b reductase: NYC1, NOL.
Divinylprotochlorophyllide <=> Protochlorophyllide. Divinylprotochlorophyllide + NADPH + H+ <=> Protochlorophyllide + NADP+ (R06896, EC 1.3.1.75). Catalysed by divinyl chlorophyllide a 8-vinyl-reductase: PCB2 (109803641).
Heme <=> Heme O. Heme + H2O + trans,trans-Farnesyl diphosphate <=> Heme O + Diphosphate (R07411, EC 2.5.1.141). Catalysed by heme o synthase: COX10 (109815145).
Heme O <=> Heme A. Heme O + H2O + 2 Acceptor <=> Heme A + 2 Reduced acceptor (R07412, EC 1.17.99.9). Catalysed by heme a synthase: 109808943.
Heme <=> Biliverdin. Heme + 6 Reduced ferredoxin + 3 Oxygen + 6 H+ <=> Biliverdin + Fe2+ + CO + 6 Oxidized ferredoxin + 3 H2O (R11579, EC 1.14.15.20). Catalysed by heme oxygenase (biliverdin-producing, ferredoxin): 109791128.
L-Proline <=> Hydroxyproline. L-Proline + 2-Oxoglutarate + Oxygen <=> Hydroxyproline + Succinate + CO2 (R01252, EC 1.14.11.2). Catalysed by prolyl 4-hydroxylase: 109790118, 109792618, 109792983, 109798098, 109799972, 109801663, 109802877, 109808508, 109811118, 109813159, 109815764.
Hydroxyproline <=> L-1-Pyrroline-3-hydroxy-5-carboxylate. Hydroxyproline + NAD+ <=> L-1-Pyrroline-3-hydroxy-5-carboxylate + NADH + H+ (R03291, EC 1.5.1.2). Catalysed by pyrroline-5-carboxylate reductase: P5CR.
Hydroxyproline <=> L-1-Pyrroline-3-hydroxy-5-carboxylate. Hydroxyproline + NADP+ <=> L-1-Pyrroline-3-hydroxy-5-carboxylate + NADPH + H+ (R03293, EC 1.5.1.2). Catalysed by pyrroline-5-carboxylate reductase: P5CR.
alpha-D-Ribose 1-phosphate <=> D-Ribose 5-phosphate (R01057, EC 5.4.2.2). Catalysed by phosphoglucomutase: 109803676, PGM.
UMP <=> UTP. UTP + H2O <=> UMP + Diphosphate (R00662, EC 3.6.1.9). Catalysed by ectonucleotide pyrophosphatase/phosphodiesterase family member 1/3: 109799633, 109806661.
UMP <=> Uridine. UMP + H2O <=> Uridine + Orthophosphate (R00963, EC 3.1.3.5). Catalysed by 5'/3'-nucleotidase: 109803988, 109804056, 109805636, 109809295.
UMP <=> Uracil. UMP + Diphosphate <=> Uracil + 5-Phospho-alpha-D-ribose 1-diphosphate (R00966, EC 2.4.2.9). Catalysed by uracil phosphoribosyltransferase: UPP (109803056).
UMP <=> Uridine. UTP + Uridine <=> UDP + UMP (R00967). Catalysed by uridine kinase: 109791416, 109804836, 109805356, 109806001, 109808908, 109809869, 109816734, 109819323.
UMP <=> Uridine. GTP + Uridine <=> GDP + UMP (R00968, EC 2.7.1.48). Catalysed by uridine kinase: 109791416, 109804836, 109805356, 109806001, 109808908, 109809869, 109816734, 109819323.
UMP <=> Uridine. ITP + Uridine <=> IDP + UMP (R00970). Catalysed by uridine kinase: 109791416, 109804836, 109805356, 109806001, 109808908, 109809869, 109816734, 109819323.
UMP <=> Uridine. dGTP + Uridine <=> dGDP + UMP (R01880). Catalysed by uridine kinase: 109791416, 109804836, 109805356, 109806001, 109808908, 109809869, 109816734, 109819323.
UMP <=> Uridine. dTTP + Uridine <=> dTDP + UMP (R02097). Catalysed by uridine kinase: 109791416, 109804836, 109805356, 109806001, 109808908, 109809869, 109816734, 109819323.
UMP <=> Uridine. dCTP + Uridine <=> dCDP + UMP (R02327). Catalysed by uridine kinase: 109791416, 109804836, 109805356, 109806001, 109808908, 109809869, 109816734, 109819323.
UMP <=> Uridine. dUTP + Uridine <=> dUDP + UMP (R02332). Catalysed by uridine kinase: 109791416, 109804836, 109805356, 109806001, 109808908, 109809869, 109816734, 109819323.
Riboflavin <=> FMN. FMN + H2O <=> Riboflavin + Orthophosphate (R00548, EC 3.1.3.102, 3.1.3.2). Catalysed by tartrate-resistant acid phosphatase type 5: 109791448, 109799403, 109799404, 109804827, 109804919, 109805278; FMN hydrolase / 5-amino-6-(5-phospho-D-ribitylamino)uracil phosphatase: FHY1; riboflavin kinase / FMN hydrolase: 109810341, 109812009, FMN/FHY.
FAD <=> FMN. FAD + H2O <=> AMP + FMN (R00160, EC 3.6.1.18, 3.6.1.9). Catalysed by ectonucleotide pyrophosphatase/phosphodiesterase family member 1/3: 109799633, 109806661; ADP-ribose/FAD diphosphatase: 109791355, NUDX23 (109797714).
Thiamin diphosphate <=> Thiamin monophosphate. Thiamin diphosphate + H2O <=> Thiamin monophosphate + Orthophosphate (R00615, EC 3.6.1.15, 3.6.1.-). Catalysed by nucleoside-triphosphatase: 109800047; ribosome biogenesis GTPase / thiamine phosphate phosphatase: EMB1688.
Thiamin diphosphate <=> Thiamin triphosphate. Thiamin diphosphate + ADP <=> Thiamin triphosphate + AMP (R11319, EC 2.7.4.3). Catalysed by adenylate kinase: 109790754, ADK, AMK2, ADK1, 109801788, 109808216.
1-Phosphatidyl-D-myo-inositol <=> Inositol 1-phosphate. 1-Phosphatidyl-D-myo-inositol + H2O <=> Inositol 1-phosphate + 1,2-Diacyl-sn-glycerol (R03332, EC 3.1.4.11, 3.1.4.3). Catalysed by phospholipase C: 109788557, NPC6 (109797808), 109800900, NPC1 (109804460), NPC2 (109811194), 109812479; phosphatidylinositol phospholipase C, delta: 109790806, 109790807, 109791083, 109797332, 109803749, 109807238, 109811219.
Inositol 1-phosphate <=> myo-Inositol. Inositol 1-phosphate + H2O <=> myo-Inositol + Orthophosphate (R01185, EC 3.1.3.25). Catalysed by myo-inositol-1(or 4)-monophosphatase: IMPL1, 109814957; inositol-phosphate phosphatase / L-galactose 1-phosphate phosphatase: 109804004, 109808510; inositol-phosphate phosphatase / L-galactose 1-phosphate phosphatase / histidinol-phosphatase: IMPL2.
myo-Inositol + CDP-diacylglycerol <=> 1-Phosphatidyl-D-myo-inositol. CDP-diacylglycerol + myo-Inositol <=> CMP + 1-Phosphatidyl-D-myo-inositol (R01802, EC 2.7.8.11). Catalysed by CDP-diacylglycerol--inositol 3-phosphatidyltransferase: 109798755.
1-Phosphatidyl-D-myo-inositol <=> 1-Phosphatidyl-1D-myo-inositol 3-phosphate. ATP + 1-Phosphatidyl-D-myo-inositol <=> ADP + 1-Phosphatidyl-1D-myo-inositol 3-phosphate (R03362, EC 2.7.1.137). Catalysed by phosphatidylinositol 3-kinase: VPS34 (109798596).
1-Phosphatidyl-D-myo-inositol <=> 1-Phosphatidyl-1D-myo-inositol 3-phosphate. 1-Phosphatidyl-1D-myo-inositol 3-phosphate + H2O <=> 1-Phosphatidyl-D-myo-inositol + Orthophosphate (R03363, EC 3.1.3.67). Catalysed by phosphatidylinositol-3,4,5-trisphosphate 3-phosphatase and dual-specificity protein phosphatase PTEN: 109802757, PTEN1 (109802926), PEN2 (109808624), 109811180.
1-Phosphatidyl-D-myo-inositol <=> 1-Phosphatidyl-1D-myo-inositol 4-phosphate. 1-Phosphatidyl-1D-myo-inositol 4-phosphate + H2O <=> 1-Phosphatidyl-D-myo-inositol + Orthophosphate (R11680, EC 3.1.3.-). Catalysed by phosphatidylinositol 4-phosphatase: 109792808, 109800610, SAC8 (109815401).
(GlcN)1 (Ino(acyl)-P)1 (Man)4 (EtN)1 (P)1 <=> (GlcN)1 (Ino(acyl)-P)1 (Man)4 (EtN)2 (P)2. Phosphatidylethanolamine + G00140 <=> 1,2-Diacyl-sn-glycerol + G00141 (R05923, EC 2.7.-.-). Catalysed by GPI ethanolamine phosphate transferase 2/3 subunit F: 109794157; GPI ethanolamine phosphate transferase 3 subunit O: 109808295.
(GlcN)1 (Ino(acyl)-P)1 (Man)4 (EtN)2 (P)2 <=> (GlcN)1 (Ino(acyl)-P)1 (Man)4 (EtN)3 (P)3. Phosphatidylethanolamine + G00141 <=> 1,2-Diacyl-sn-glycerol + G00151 (R05924, EC 2.7.-.-). Catalysed by GPI ethanolamine phosphate transferase 2/3 subunit F: 109794157; ethanolamine phosphate transferase 2 subunit G: 109800795.
Menaquinone <=> Menaquinol. Menaquinone + H+ + NADH <=> Menaquinol + NAD+ (R02964, EC 1.6.5.2). Catalysed by NAD(P)H dehydrogenase (quinone): 109787754, 109801181, 109801589, 109805016, 109805017, 109805277, 109814087, 109817177, 109818957.
2-Polyprenyl-6-methoxyphenol <=> 2-Polyprenyl-6-methoxy-1,4-benzoquinone. 2-Polyprenyl-6-methoxyphenol + Oxygen <=> 2-Polyprenyl-6-methoxy-1,4-benzoquinone + H2O (R08773, EC 1.14.13.-). Catalysed by 4-hydroxy-3-polyprenylbenzoate 5-hydroxylase / 2-methoxy-6-polyprenylphenol 4-hydroxylase: 109811030.
2-Polyprenyl-6-methoxy-1,4-benzoquinone <=> 2-Polyprenyl-3-methyl-6-methoxy-1,4-benzoquinone. 2-Polyprenyl-6-methoxy-1,4-benzoquinone + S-Adenosyl-L-methionine <=> 2-Polyprenyl-3-methyl-6-methoxy-1,4-benzoquinone + S-Adenosyl-L-homocysteine (R08774). Catalysed by 2-methoxy-6-polyprenyl-1,4-benzoquinol methylase: 109817383.
L-Homocysteine <=> L-Methionine. S-Methyl-L-methionine + L-Homocysteine <=> 2 L-Methionine (R11063, EC 2.1.1.10). Catalysed by homocysteine S-methyltransferase: HMT-1 (109791432), 109815852, 109816129.
UDP-N-acetylmuramoyl-L-alanyl-D-glutamyl-6-carboxy-L-lysyl-D-alanyl-D-alanine <=> Undecaprenyl-diphospho-N-acetylmuramoyl-L-alanyl-D-glutamyl-meso-2,6-diaminopimeloyl-D-alanyl-D-alanine. UDP-N-acetylmuramoyl-L-alanyl-D-glutamyl-6-carboxy-L-lysyl-D-alanyl-D-alanine + di-trans,poly-cis-Undecaprenyl phosphate <=> UMP + Undecaprenyl-diphospho-N-acetylmuramoyl-L-alanyl-D-glutamyl-meso-2,6-diaminopimeloyl-D-alanyl-D-alanine (R05630, EC 2.7.8.13). Catalysed by phospho-N-acetylmuramoyl-pentapeptide-transferase: TRANS11 (109789202).
Undecaprenyl-diphospho-N-acetylmuramoyl-L-alanyl-D-glutamyl-meso-2,6-diaminopimeloyl-D-alanyl-D-alanine <=> Undecaprenyl-diphospho-N-acetylmuramoyl-(N-acetylglucosamine)-L-alanyl-D-glutamyl-meso-2,6-diaminopimeloyl-D-alanyl-D-alanine. Undecaprenyl-diphospho-N-acetylmuramoyl-L-alanyl-D-glutamyl-meso-2,6-diaminopimeloyl-D-alanyl-D-alanine + UDP-N-acetyl-alpha-D-glucosamine <=> Undecaprenyl-diphospho-N-acetylmuramoyl-(N-acetylglucosamine)-L-alanyl-D-glutamyl-meso-2,6-diaminopimeloyl-D-alanyl-D-alanine + UDP (R05032, EC 2.4.1.227). Catalysed by UDP-N-acetylglucosamine--N-acetylmuramyl-(pentapeptide) pyrophosphoryl-undecaprenol N-acetylglucosamine transferase: 109803330.
UDP-glucose <=> D-Glucose 1-phosphate. UDP-glucose + H2O <=> UMP + D-Glucose 1-phosphate (R00287, EC 3.6.1.9). Catalysed by ectonucleotide pyrophosphatase/phosphodiesterase family member 1/3: 109799633, 109806661.
Sucrose <=> D-Glucose + D-Fructose. Sucrose + H2O <=> D-Fructose + D-Glucose (R00801, EC 3.2.1.20, 3.2.1.26). Catalysed by alpha-glucosidase: 109811439, 109811449; beta-fructofuranosidase: 109789374, 109791117, 109794119, 109798845, 109801265, 109806091, 109808079, 109809420, 109818026.
alpha,alpha-Trehalose <=> D-Glucose. alpha,alpha-Trehalose + H2O <=> 2 D-Glucose (R00010, EC 3.2.1.28). Catalysed by alpha,alpha-trehalase: TRE1 (109818475).
UDP-glucose <=> Sucrose. UDP-glucose + D-Fructose <=> UDP + Sucrose (R00806, EC 2.4.1.13). Catalysed by sucrose synthase: 109800571, 109803338, 109807766, 109809843, SUS3 (109812209), 109814177, 109819188.
UDP-glucose <=> alpha,alpha'-Trehalose 6-phosphate. UDP-glucose + alpha-D-Glucose 6-phosphate <=> UDP + alpha,alpha'-Trehalose 6-phosphate (R02737, EC 2.4.1.15). Catalysed by trehalose 6-phosphate synthase/phosphatase: 109789653, 109794390, 109798419, TPS7 (109799406), 109800132, TPS1 (109808096), 109808706, 109811852, 109812969, 109813819, TPS5 (109814301), 109819322.
alpha,alpha'-Trehalose 6-phosphate <=> alpha,alpha-Trehalose. alpha,alpha'-Trehalose 6-phosphate + H2O <=> alpha,alpha-Trehalose + Orthophosphate (R02778, EC 3.1.3.12). Catalysed by trehalose 6-phosphate phosphatase: 109787978, 109788220, 109789586, 109795950, 109797337, 109799021, 109799113, 109809129, 109810769, 109816396, 109818029, 109818033, 109818035; trehalose 6-phosphate synthase/phosphatase: 109789653, 109794390, 109798419, TPS7, 109800132, TPS1, 109808706, 109811852, 109812969, 109813819, TPS5, 109819322.
Cellobiose <=> D-Glucose. Cellobiose + H2O <=> 2 D-Glucose (R00306, EC 3.2.1.21). Catalysed by beta-glucosidase: 109787675, 109789799, 109791772, 109798496, 109798497, 109798565, 109799160, 109799161, 109805798, 109805809, 109805952, BGLU42, 109813093, 109815409, BGLU41, 109819011; beta-glucosidase: 109789373, 109792572, 109792852, 109793978, 109794216, 109795486, 109796189, 109797170, 109806889, 109813830, 109816285; beta-glucosidase: 109793822, 109799992, 109807656, 109807657, 109807658, 109807946, 109808287, 109809297, 109819341, 109819342, 109819344, 109819346, 109819347.
Cellulose <=> Cellodextrin. Cellulose + H2O <=> Cellulose + Cellodextrin (R11307, EC 3.2.1.4). Catalysed by endoglucanase: 109787961, 109790379, 109794472, 109797607, GH9C1 (109798475), 109798569, 109799133, 109802462, 109803501, 109804466, GH9C2 (109805824), CEL3 (109806471), 109806605, 109811351, 109811703, 109812046, GH9B13 (109812238), GH9A4 (109816100), 109817742.
Cellodextrin <=> Cellobiose. Cellodextrin + (n-2) H2O <=> (n-2) D-Glucose + Cellobiose (R02887, EC 3.2.1.21). Catalysed by beta-glucosidase: 109787675, 109789799, 109791772, 109798496, 109798497, 109798565, 109799160, 109799161, 109805798, 109805809, 109805952, BGLU42, 109813093, 109815409, BGLU41, 109819011; beta-glucosidase: 109789373, 109792572, 109792852, 109793978, 109794216, 109795486, 109796189, 109797170, 109806889, 109813830, 109816285; beta-glucosidase: 109793822, 109799992, 109807656, 109807657, 109807658, 109807946, 109808287, 109809297, 109819341, 109819342, 109819344, 109819346, 109819347.
Cellodextrin <=> Cellobiose (R11308, EC 3.2.1.4). Catalysed by endoglucanase: 109787961, 109790379, 109794472, 109797607, GH9C1, 109798569, 109799133, 109802462, 109803501, 109804466, GH9C2, CEL3, 109806605, 109811351, 109811703, 109812046, GH9B13, GH9A4, 109817742.
1,3-beta-D-Glucan <=> D-Glucose. 1,3-beta-D-Glucan + H2O <=> D-Glucose + 1,3-beta-D-Glucan (R00308, EC 3.2.1.39). Catalysed by glucan endo-1,3-beta-glucosidase 1/2/3: 109796755, 109803469, 109803558, 109808990, 109817723, 109818560; glucan endo-1,3-beta-glucosidase 4: 109787942, 109799670; glucan endo-1,3-beta-glucosidase 5/6: 109787950, 109808854.
beta-D-Glucoside <=> D-Glucose. beta-D-Glucoside + H2O <=> D-Glucose + ROH (R03527, EC 3.2.1.21). Catalysed by beta-glucosidase: 109787675, 109789799, 109791772, 109798496, 109798497, 109798565, 109799160, 109799161, 109805798, 109805809, 109805952, BGLU42, 109813093, 109815409, BGLU41, 109819011; beta-glucosidase: 109789373, 109792572, 109792852, 109793978, 109794216, 109795486, 109796189, 109797170, 109806889, 109813830, 109816285; beta-glucosidase: 109793822, 109799992, 109807656, 109807657, 109807658, 109807946, 109808287, 109809297, 109819341, 109819342, 109819344, 109819346, 109819347.
UDP-glucuronate <=> UDP-apiose. UDP-glucuronate <=> UDP-apiose + CO2 (R01386). Catalysed by UDP-apiose/xylose synthase: 109798924, 109799296, 109811623.
D-Glucuronolactone <=> D-Glucarate. D-Glucuronolactone + NAD+ + 2 H2O <=> D-Glucarate + NADH + H+ (R02957, EC 1.2.1.3). Catalysed by aldehyde dehydrogenase (NAD+): 109789430, 109793120, 109793121, 109801228, 109806074, 109808064, 109808416, 109808506, 109809197, 109813397, ALDH3F1, ALDH3H1; aldehyde dehydrogenase family 7 member A1: ALDH7B4.
(GlcNAc)3 (LFuc)1 (Man)3 (Asn)1 <=> (GlcNAc)3 (LFuc)2 (Man)3. GDP-L-fucose + G10770 <=> GDP + G05477 (R11318, EC 2.4.1.214). Catalysed by glycoprotein 3-alpha-L-fucosyltransferase: FUT11 (109793169).
(GlcNAc)4 (Man)3 (Asn)1 <=> (GlcNAc)4 (Man)3 (Xyl)1 (Asn)1. UDP-D-xylose + G00015 <=> UDP + G00179 (R06016, EC 2.4.2.38). Catalysed by glycoprotein 2-beta-D-xylosyltransferase: XYLT (109789838).
(GlcNAc)4 (Man)3 (Xyl)1 (Asn)1 <=> (GlcNAc)4 (LFuc)1 (Man)3 (Xyl)1 (Asn)1. GDP-L-fucose + G00179 <=> GDP + G13056 (R09318, EC 2.4.1.214). Catalysed by glycoprotein 3-alpha-L-fucosyltransferase: FUT11.
Indole-3-acetaldehyde <=> Indole-3-acetate. Indole-3-acetaldehyde + NAD+ + H2O <=> Indole-3-acetate + NADH + H+ (R02678, EC 1.2.1.3). Catalysed by aldehyde dehydrogenase (NAD+): 109789430, 109793120, 109793121, 109801228, 109806074, 109808064, 109808416, 109808506, 109809197, 109813397, ALDH3F1, ALDH3H1; aldehyde dehydrogenase family 7 member A1: ALDH7B4.
Indolepyruvate <=> Indole-3-acetate. Indolepyruvate + NADPH + H+ + Oxygen <=> Indole-3-acetate + NADP+ + H2O + CO2 (R10181, EC 1.14.13.168). Catalysed by indole-3-pyruvate monooxygenase: 109788604, 109789853, YUC2 (109792352), 109796769, 109797732, 109797933, YUC5 (109798060), 109801064, 109804146, 109805048, 109809715, YUC6 (109813010), 109816780, 109816789, 109818125, 109818996, 109819364.
(Indol-3-yl)acetamide <=> Indole-3-acetate. (Indol-3-yl)acetamide + H2O <=> Indole-3-acetate + Ammonia (R03096, EC 3.5.1.4). Catalysed by amidase: AMI1, 109810681.
Indolylmethylthiohydroximate <=> Indolylmethyl-desulfoglucosinolate. Indolylmethylthiohydroximate + UDP-glucose <=> Indolylmethyl-desulfoglucosinolate + UDP (R08164, EC 2.4.1.195). Catalysed by N-hydroxythioamide S-beta-glucosyltransferase: 109800656, 109801468.
L-Tryptophan <=> Indolepyruvate. L-Tryptophan + Pyruvate <=> Indolepyruvate + L-Alanine (R10180, EC 2.6.1.99). Catalysed by L-tryptophan---pyruvate aminotransferase: 109797027, 109801329, 109807609.
3,4-Dihydroxy-L-phenylalanine <=> L-Tyrosine. Oxygen + 2 L-Tyrosine <=> 2 3,4-Dihydroxy-L-phenylalanine (R00031, EC 1.10.3.1). Catalysed by polyphenol oxidase: 109789080, 109789084, 109802942, 109804171, 109804271.
3,4-Dihydroxy-L-phenylalanine <=> Dopaquinone. Oxygen + 2 3,4-Dihydroxy-L-phenylalanine <=> 2 Dopaquinone + 2 H2O (R00045, EC 1.10.3.1). Catalysed by polyphenol oxidase: 109789080, 109789084, 109802942, 109804171, 109804271.
3-Hydroxyanthranilate <=> Cinnavalininate. 2 3-Hydroxyanthranilate + 4 Oxygen <=> Cinnavalininate + 2 Superoxide + 2 Hydrogen peroxide + 2 H+ (R02670, EC 1.11.1.6). Catalysed by catalase: 109800137, 109814601.
Nicotinate D-ribonucleotide <=> Nicotinate. Nicotinate D-ribonucleotide + Diphosphate + ADP + Orthophosphate <=> Nicotinate + 5-Phospho-alpha-D-ribose 1-diphosphate + ATP + H2O + H+ (R01724, EC 6.3.4.21). Catalysed by nicotinate phosphoribosyltransferase: 109799960, 109800875, 109816163.
Nicotinate D-ribonucleotide <=> Deamino-NAD+. Deamino-NAD+ + H2O <=> AMP + Nicotinate D-ribonucleotide (R03004, EC 3.6.1.22, 3.6.1.9). Catalysed by ectonucleotide pyrophosphatase/phosphodiesterase family member 1/3: 109799633, 109806661; NAD+ diphosphatase: 109793256, NUDX19 (109812113).
Nicotinate D-ribonucleotide <=> Nicotinate D-ribonucleoside. Nicotinate D-ribonucleotide + H2O <=> Nicotinate D-ribonucleoside + Orthophosphate (R03346, EC 3.1.3.5, 3.1.3.-). Catalysed by 5'/3'-nucleotidase: 109803988, 109804056, 109805636, 109809295; pyrimidine and pyridine-specific 5'-nucleotidase: 109796517, 109808625.
Nicotinate D-ribonucleoside <=> Nicotinate. Nicotinate D-ribonucleoside + H2O <=> Nicotinate + D-Ribose (R10046, EC 3.2.2.3). Catalysed by uridine nucleosidase: URH1, URH2.
NAD+ <=> NADP+. ATP + NAD+ <=> ADP + NADP+ (R00104, EC 2.7.1.23). Catalysed by NAD+ kinase: 109788166, NADK3 (109791992), NADK2 (109797539), NADK1 (109799149).
NAD+ <=> Nicotinamide. NAD+ + Histone N6-acetyl-L-lysine + H2O <=> Nicotinamide + Histone-L-lysine + O-Acetyl-ADP-ribose + H+ (R10633, EC 2.3.1.286). Catalysed by NAD-dependent protein deacetylase/lipoamidase sirtuin 4: SRT2 (109814856); NAD-dependent protein deacetylase sirtuin 6: SRT1 (109813136).
NAD+ <=> Nicotinamide. NAD+ + Protein N6-acetyl-L-lysine + H2O <=> Nicotinamide + Protein lysine + O-Acetyl-ADP-ribose + H+ (R10634, EC 2.3.1.286). Catalysed by NAD-dependent protein deacetylase/lipoamidase sirtuin 4: SRT2; NAD-dependent protein deacetylase sirtuin 6: SRT1.
dGDP <=> dGTP. dGTP + Pyruvate <=> dGDP + Phosphoenolpyruvate (R01858, EC 2.7.1.40). Catalysed by pyruvate kinase: 109787759, 109789442, 109795043, 109795302, 109795505, 109796871, 109801384, 109808229, PKP-ALPHA, 109812545, 109813735, 109818531, 109818694.
dGDP <=> dGMP. ATP + dGMP <=> ADP + dGDP (R02090, EC 2.7.4.8). Catalysed by guanylate kinase: 109793365, 109796193, 109802273, 109815912.
dCDP <=> dCMP. ATP + dCMP <=> ADP + dCDP (R01665, EC 2.7.4.14). Catalysed by UMP-CMP kinase: 109798429, 109808301, 109813007.
dCDP <=> dCMP. dCDP + H2O <=> dCMP + Orthophosphate (R01667, EC 3.6.1.12). Catalysed by dCTP diphosphatase: 109793847, 109808527, 109809928.
Links Enzyme N6-(lipoyl)lysine + 4-Methyl-2-oxopentanoate and [Dihydrolipoyllysine-residue (2-methylpropanoyl)transferase] S-(3-methylbutanoyl)dihydrolipoyllysine. 4-Methyl-2-oxopentanoate + Enzyme N6-(lipoyl)lysine <=> [Dihydrolipoyllysine-residue (2-methylpropanoyl)transferase] S-(3-methylbutanoyl)dihydrolipoyllysine + CO2 (R01702, EC 1.2.4.4). Catalysed by 2-oxoisovalerate dehydrogenase E1 component subunit alpha: 109795117, 109808045; 2-oxoisovalerate dehydrogenase E1 component subunit beta: 109803250.
(22S)-22-Hydroxycampest-4-en-3-one <=> Campest-4-en-3-one. Campest-4-en-3-one + Oxygen + [Reduced NADPH---hemoprotein reductase] <=> (22S)-22-Hydroxycampest-4-en-3-one + [Oxidized NADPH---hemoprotein reductase] + H2O (R07452, EC 1.14.14.178). Catalysed by steroid 22S-hydroxylase: DWF4, 109810494; steroid 22S-hydroxylase: CYP724A1.
22alpha-Hydroxy-5alpha-campestan-3-one <=> 5alpha-Campestan-3-one. 5alpha-Campestan-3-one + Oxygen + [Reduced NADPH---hemoprotein reductase] <=> 22alpha-Hydroxy-5alpha-campestan-3-one + [Oxidized NADPH---hemoprotein reductase] + H2O (R07453, EC 1.14.14.178). Catalysed by steroid 22S-hydroxylase: DWF4, 109810494; steroid 22S-hydroxylase: CYP724A1.
5alpha-Campestan-3-one <=> Campest-4-en-3-one. Campest-4-en-3-one + NADPH + H+ <=> 5alpha-Campestan-3-one + NADP+ (R07429, EC 1.3.1.22). Catalysed by steroid 5-alpha-reductase: DET2.
6-Deoxoteasterone <=> 6-Deoxocathasterone. 6-Deoxocathasterone + Oxygen <=> 6-Deoxoteasterone + H2O (R07448, EC 1.14.-.-). Catalysed by 3-epi-6-deoxocathasterone 23-monooxygenase: ROT3, 109814118; 3-epi-6-deoxocathasterone 23-monooxygenase: CYP90D1.
3-Dehydro-6-deoxoteasterone <=> 6-Deoxoteasterone. 6-Deoxoteasterone + [Reduced NADPH---hemoprotein reductase] + Oxygen <=> 3-Dehydro-6-deoxoteasterone + [Oxidized NADPH---hemoprotein reductase] + 2 H2O (R12965, EC 1.14.19.79). Catalysed by 3beta,22alpha-dihydroxysteroid 3-dehydrogenase: CPD, 109805365.
1,4-beta-D-Mannan <=> D-Mannose. 1,4-beta-D-Mannan + (n-1) H2O <=> n D-Mannose (R01332, EC 3.2.1.78). Catalysed by mannan endo-1,4-beta-mannosidase: 109790032, 109790376, 109795817, 109797032, 109798541, 109800867, 109801835, 109809602, 109810358, 109811967, 109816865.
GDP-mannose <=> GDP-L-gulose (R07672, EC 5.1.3.18). Catalysed by GDP-D-mannose 3', 5'-epimerase: 109791853, 109797468.
GDP-L-gulose <=> GDP-L-galactose (R07673, EC 5.1.3.-). Catalysed by GDP-D-mannose 3', 5'-epimerase: 109791853, 109797468.
Ascorbate <=> Dehydroascorbate. Oxygen + 2 Ascorbate <=> 2 Dehydroascorbate + 2 H2O (R00068, EC 1.10.3.3). Catalysed by L-ascorbate oxidase: 109791759, 109792950, 109793185, 109798036, 109798450, 109799037, 109801574, 109803478, 109803687.
Ascorbate <=> Monodehydroascorbate. NAD+ + 2 Ascorbate <=> NADH + 2 Monodehydroascorbate + H+ (R00095, EC 1.6.5.4). Catalysed by monodehydroascorbate reductase (NADH): MDAR4 (109791924), MDAR6 (109806440), 109818059.
Ascorbate <=> Dehydroascorbate. Ascorbate + Hydrogen peroxide <=> Dehydroascorbate + 2 H2O (R00644, EC 1.11.1.11). Catalysed by L-ascorbate peroxidase: APX3 (109798454), 109798834, 109800264, 109800265, 109800266, 109800688, 109808156, APX6 (109817680).
Ascorbate <=> Dehydroascorbate. Dehydroascorbate + 2 Glutathione <=> Glutathione disulfide + Ascorbate (R01108, EC 1.8.5.1). Catalysed by glutathione dehydrogenase/transferase: 109792184, 109806919.
Ascorbate <=> Monodehydroascorbate. 2 Ascorbate + Hydrogen peroxide <=> 2 Monodehydroascorbate + 2 H2O (R09540, EC 1.11.1.11). Catalysed by L-ascorbate peroxidase: APX3, 109798834, 109800264, 109800265, 109800266, 109800688, 109808156, APX6.
Formate <=> CO2. Formate + NAD+ <=> H+ + CO2 + NADH (R00519, EC 1.17.1.9). Catalysed by formate dehydrogenase: 109788822, 109788826.
Oxalate <=> Oxalyl-CoA. ATP + Oxalate + CoA <=> AMP + Diphosphate + Oxalyl-CoA (R01558, EC 6.2.1.8). Catalysed by oxalate---CoA ligase: 109806841, 109818100.
4-Guanidinobutanamide <=> 4-Guanidinobutanoate. 4-Guanidinobutanamide + H2O <=> 4-Guanidinobutanoate + Ammonia (R03180, EC 3.5.1.4). Catalysed by amidase: AMI1, 109810681.
Indole <=> L-Tryptophan. L-Serine + Indole <=> L-Tryptophan + H2O (R00674, EC 4.2.1.20). Catalysed by tryptophan synthase alpha chain: 109809372; tryptophan synthase beta chain: 109805060, 109805245; tryptophan synthase beta chain: TSBTYPE2.
Pyridoxal phosphate <=> Pyridoxamine phosphate. Pyridoxamine phosphate + H2O + Oxygen <=> Pyridoxal phosphate + Ammonia + Hydrogen peroxide (R00277, EC 1.4.3.5). Catalysed by pyridoxamine 5'-phosphate oxidase: 109808782.
Pyridoxamine phosphate <=> Pyridoxamine. ATP + Pyridoxamine <=> ADP + Pyridoxamine phosphate (R02493, EC 2.7.1.35). Catalysed by pyridoxine kinase: SOS4.
Pyridoxamine phosphate <=> Pyridoxamine. Pyridoxamine + Orthophosphate <=> Pyridoxamine phosphate + H2O (R02494, EC 3.1.3.74). Catalysed by pyridoxal phosphate phosphatase PHOSPHO2: 109799650, 109806584, 109808097, 109809630, 109809631.
D-Gluconic acid <=> 6-Phospho-D-gluconate. ATP + D-Gluconic acid <=> ADP + 6-Phospho-D-gluconate (R01737, EC 2.7.1.12). Catalysed by gluconokinase: 109795883.
O-Phospho-L-serine <=> L-Cysteine. O-Phospho-L-serine + Hydrogen sulfide <=> L-Cysteine + Orthophosphate (R07274, EC 2.5.1.47). Catalysed by cysteine synthase: 109787939, 109792315, 109792332, 109792795, 109794291, 109803639, 109808446, 109815582.
N-Formyl-4-amino-5-aminomethyl-2-methylpyrimidine <=> 4-Amino-5-aminomethyl-2-methylpyrimidine. N-Formyl-4-amino-5-aminomethyl-2-methylpyrimidine + H2O <=> 4-Amino-5-aminomethyl-2-methylpyrimidine + Formate (R11313, EC 3.5.1.-). Catalysed by formylaminopyrimidine deformylase / aminopyrimidine aminohydrolase: 109808522.
4-Amino-5-aminomethyl-2-methylpyrimidine <=> 4-Amino-5-hydroxymethyl-2-methylpyrimidine. 4-Amino-5-aminomethyl-2-methylpyrimidine + H2O <=> 4-Amino-5-hydroxymethyl-2-methylpyrimidine + Ammonia (R09993, EC 3.5.99.-). Catalysed by formylaminopyrimidine deformylase / aminopyrimidine aminohydrolase: 109808522; thiamine phosphate phosphatase / amino-HMP aminohydrolase: 109816731.
Androstenedione <=> 5alpha-Androstane-3,17-dione. 5alpha-Androstane-3,17-dione + NADP+ <=> Androstenedione + NADPH + H+ (R10242, EC 1.3.1.22). Catalysed by 3-oxo-5-alpha-steroid 4-dehydrogenase 3 / polyprenol reductase: 109799194.
Estrone <=> Estradiol-17beta. Estradiol-17beta + NAD+ <=> Estrone + NADH + H+ (R02352, EC 1.1.1.62). Catalysed by 17beta-estradiol 17-dehydrogenase / very-long-chain 3-oxoacyl-CoA reductase: 109790419, 109799655, 109800409.
Estriol <=> 16alpha-Hydroxyestrone. Estriol + NAD+ <=> 16alpha-Hydroxyestrone + NADH + H+ (R04681, EC 1.1.1.62). Catalysed by 17beta-estradiol 17-dehydrogenase / very-long-chain 3-oxoacyl-CoA reductase: 109790419, 109799655, 109800409.
Estriol <=> 16alpha-Hydroxyestrone. Estriol + NADP+ <=> 16alpha-Hydroxyestrone + NADPH + H+ (R04682, EC 1.1.1.62). Catalysed by 17beta-estradiol 17-dehydrogenase / very-long-chain 3-oxoacyl-CoA reductase: 109790419, 109799655, 109800409.
Estrone <=> Estradiol-17beta. Estradiol-17beta + NADP+ <=> Estrone + NADPH + H+ (R02353, EC 1.1.1.62). Catalysed by 17beta-estradiol 17-dehydrogenase / very-long-chain 3-oxoacyl-CoA reductase: 109790419, 109799655, 109800409.
Thymidine <=> dTMP. ATP + Thymidine <=> ADP + dTMP (R01567, EC 2.7.1.21). Catalysed by thymidine kinase: 109804126, 109817983.
dTMP <=> dTDP. dTDP + H2O <=> dTMP + Orthophosphate (R02092, EC 3.6.1.5). Catalysed by apyrase: 109792790, 109817023; apyrase: 109802056, 109802912, 109810473, 109810487, 109812807.
dTDP <=> dTTP. dTTP + H2O <=> dTDP + Orthophosphate (R02095, EC 3.6.1.5). Catalysed by apyrase: 109792790, 109817023; apyrase: 109802056, 109802912, 109810473, 109810487, 109812807.
dTTP <=> dTMP. dTTP + H2O <=> dTMP + Diphosphate (R11323, EC 3.6.1.9). Catalysed by ectonucleotide pyrophosphatase/phosphodiesterase family member 1/3: 109799633, 109806661.
Thymidine <=> dTMP. dTMP + H2O <=> Thymidine + Orthophosphate (R01569, EC 3.1.3.5, 3.1.3.89). Catalysed by 5'/3'-nucleotidase: 109803988, 109804056, 109805636, 109809295; 5'-deoxynucleotidase: 109790208, 109811840.
8-Amino-7-oxononanoate <=> 7,8-Diaminononanoate. Spermidine + 8-Amino-7-oxononanoate <=> N-(3-Aminopropyl)-4-aminobutanal + 7,8-Diaminononanoate (R13517, EC 2.6.1.127). Catalysed by bifunctional dethiobiotin synthetase / spermidine---8-amino-7-oxononanoate transaminase: BIO1.
7,8-Diaminononanoate <=> 8-Amino-7-(carboxyamino)nonanoate. 7,8-Diaminononanoate + CO2 <=> 8-Amino-7-(carboxyamino)nonanoate (R12933, EC 6.3.3.3). Catalysed by bifunctional dethiobiotin synthetase / spermidine---8-amino-7-oxononanoate transaminase: BIO1.
Biotin <=> Biotinyl-5'-AMP. ATP + Biotin <=> Diphosphate + Biotinyl-5'-AMP (R01074, EC 6.3.4.10, 6.3.4.11, 6.3.4.15, 6.3.4.9). Catalysed by biotin---protein ligase: 109794594.
Biotinyl-5'-AMP <=> Holo-[carboxylase]. Biotinyl-5'-AMP + Apo-[carboxylase] <=> AMP + Holo-[carboxylase] (R05145, EC 6.3.4.10, 6.3.4.11, 6.3.4.15, 6.3.4.9). Catalysed by biotin---protein ligase: 109794594.
